Propanoate metabolism in Fusobacterium nucleatum subsp. nucleatum ATCC 25586
Subsystem of KBase model GCF_000007325.1, a genome-scale metabolic model of Fusobacterium nucleatum subsp. nucleatum ATCC 25586. It holds 4 reactions and 4 genes.
The model file names no subsystems; reactions are grouped by the subsystem or pathway that their identifiers have in BiGG, VMH, KEGG or MetaCyc, so a group may be only a fragment of its pathway.

reaction | equation | compartment | EC | gene rule | PMID
rxn04794_c0: propanoyl-CoA:formate C-propanoyltransferase | CoA + 2-Oxobutyrate <=> Formate + Propionyl-CoA | cytosol | 2.3.1.-, 2.3.1.54 | FN0262 | -
rxn00670_c0: propanoyl-CoA:phosphate propanoyltransferase | Phosphate + Propionyl-CoA <=> CoA + Propionyl phosphate | cytosol | 2.3.1.-, 2.3.1.222, 2.3.1.8 | FN1172 | -
rxn00985_c0: ATP:propanoate phosphotransferase | ATP + Propionate <=> ADP + Propionyl phosphate | cytosol | 2.7.2.1, 2.7.2.15 | FN1171 | -
rxn00990_c0: Acetoacetyl-CoA:acetate CoA-transferase | Acetate + Acetoacetyl-CoA <=> Acetyl-CoA + Acetoacetate | cytosol | 2.8.3.-, 2.8.3.8 | FN0272 | -